M_xanthus_V4_efflux_P_B_subtilis (BondonMickael/M_xanthus-E_coli-Predation): Glyoxylate and dicarboxylate metabolism
Organism: an organism or community that the file does not name
7 reactions and 15 genes.
The model file names no subsystems; reactions are grouped by the subsystem or pathway that their identifiers have in BiGG, VMH, KEGG or MetaCyc, so a group may be only a fragment of its pathway.

1. (3R)-3-Hydroxybutanoyl-CoA hydro-lyase (rxn02168_c), EC 4.2.1.55
   (R)-3-Hydroxybutanoyl-CoA <-> Crotonyl-CoA + H2O  (cytosol)
   Genes: MXAN_3799 and MXAN_3757
   KEGG R03027; MetaNetX MNXR107898

2. isocitrate glyoxylate-lyase (succinate-forming) [c] (rxn00336_c), EC 4.1.3.1
   Isocitrate <-> Glyoxalate + Succinate  (cytosol)
   Genes: MXAN_6442
   Rhea 13248; KEGG R00479; MetaNetX MNXR100789

3. aldehyde dehydrogenase (glyoxylate, NAD) (rxn05734_c)
   Glyoxalate + H2O + NAD -> 2 H+ + NADH + Oxalate  (cytosol)
   Genes: MXAN_0625 and MXAN_6986 and MXAN_2841 and MXAN_7391 and MXAN_5040 and MXAN_0626 and MXAN_2844
   MetaNetX MNXR100304

4. hydrogen-peroxide:hydrogen-peroxide oxidoreductase (rxn00006_c), EC 1.11.1.6, 1.11.1.21
   2 H2O2 <-> 2 H2O + O2  (cytosol)
   Genes: MXAN_6188 or MXAN_4389
   Rhea 20310, 20312; KEGG R00009; MetaNetX MNXR96455

5. Formate:NAD+ oxidoreductase (rxn00371_c), EC 1.2.1.2, 1.17.1.9
   Formate + NAD -> CO2 + H+ + NADH  (cytosol)
   Genes: MXAN_4341
   Rhea 15988; KEGG R00519; MetaNetX MNXR99475

6. 2-Phosphoglycolate phosphohydrolase (rxn00980_c), EC 3.1.3.18
   2-Phosphoglycolate + H2O -> Glycolate + Phosphate  (cytosol)
   Genes: MXAN_6112 and MXAN_6859
   Rhea 14370, 14372; KEGG R01334; MetaNetX MNXR102543

7. glycolaldehyde:NAD+ oxidoreductase (rxn00979_c), EC 1.2.1.21
   Glycolaldehyde + H2O + NAD -> Glycolate + 2 H+ + NADH  (cytosol)
   Rhea 20002, 20004; KEGG R01333; MetaNetX MNXR100060